One subsystem of EMBL GEMs Prevotella amnii DSM 23384 JCM 14753, a genome-scale metabolic model of Prevotella amnii DSM 23384 JCM 14753: 32 reactions and 10 genes.
The model file names no subsystems; reactions are grouped by the subsystem or pathway that their identifiers have in BiGG, VMH, KEGG or MetaCyc, so a group may be only a fragment of its pathway.

- Acetaldehyde [extracellular space] <=> Acetaldehyde [cytosol]. Acetaldehyde reversible transport, spontaneous (no gene).
- Adenine [extracellular space] + H+ [extracellular space] => Adenine [cytosol] + H+ [cytosol]. Adenine transport in via proton symport, encoded by WP_008449291.1.
- L-Arginine [extracellular space] <=> L-Arginine [cytosol]. ARGtiDF, no gene assigned.
- Butyrate (n-C4:0) [extracellular space] + H+ [extracellular space] <=> Butyrate (n-C4:0) [cytosol] + H+ [cytosol]. Butyrate transport via proton symport, reversible, no gene assigned.
- CO2 [extracellular space] <=> CO2 [cytosol]. CO2 transporter via diffusion, spontaneous (no gene).
- Deoxyadenosine [extracellular space] + H+ [extracellular space] => Deoxyadenosine [cytosol] + H+ [cytosol]. Deoxyadenosine transport in via proton symport, encoded by WP_019036440.1.
- ATP [cytosol] + H2O [cytosol] + Meso-2,6-Diaminoheptanedioate [extracellular space] => Meso-2,6-Diaminoheptanedioate [cytosol] + ADP [cytosol] + H+ [cytosol] + Phosphate [cytosol]. M-diaminopimelic acid ABC transport, no gene assigned.
- Deoxycytidine [extracellular space] + H+ [extracellular space] => Deoxycytidine [cytosol] + H+ [cytosol]. Deoxycytidine transport in via proton symport, encoded by WP_019036440.1.
- Deoxyguanosine [extracellular space] + H+ [extracellular space] => Deoxyguanosine [cytosol] + H+ [cytosol]. Deoxyguanosine transport in via proton symport, encoded by WP_019036440.1.
- Deoxyinosine [extracellular space] + H+ [extracellular space] => Deoxyinosine [cytosol] + H+ [cytosol]. Deoxyinosine transport in via proton symport, encoded by WP_019036440.1.
- Deoxyuridine [extracellular space] + H+ [extracellular space] => Deoxyuridine [cytosol] + H+ [cytosol]. Deoxyuridine transport in via proton symport, encoded by WP_019036440.1.
- Ethanolamine [extracellular space] <=> Ethanolamine [cytosol]. Ethanolamine transport via diffusion  extracellular, no gene assigned.
- D-Glucose [extracellular space] + H+ [extracellular space] => D-Glucose [cytosol] + H+ [cytosol]. D-glucose transport in via proton symport, encoded by WP_008446445.1.
- Glycolate [extracellular space] + H+ [extracellular space] <=> Glycolate [cytosol] + H+ [cytosol]. Glycolate transport via proton symport, reversible, no gene assigned.
- Guanosine [extracellular space] + H+ [extracellular space] => Guanosine [cytosol] + H+ [cytosol]. Guanosine transport in via proton symport, encoded by WP_019036440.1.
- Guanine [extracellular space] + H+ [extracellular space] => Guanine [cytosol] + H+ [cytosol]. Guanine reversible transport via proton symport, encoded by WP_008449291.1.
- H2O [extracellular space] <=> H2O [cytosol]. H2O transport via diffusion, spontaneous (no gene).
- Hydrogen sulfide [extracellular space] <=> Hydrogen sulfide [cytosol]. H2St, spontaneous (no gene).
- H+ [extracellular space] + Potassium [extracellular space] => H+ [cytosol] + Potassium [cytosol]. Potassium reversible transport  via proton symport, encoded by WP_019035635.1 or WP_019035868.1.
- H+ [extracellular space] + Lactose [extracellular space] <=> H+ [cytosol] + Lactose [cytosol]. Lactose transport via proton symport, no gene assigned.
- ATP [cytosol] + H2O [cytosol] + Maltopentaose [extracellular space] => ADP [cytosol] + H+ [cytosol] + Maltopentaose [cytosol] + Phosphate [cytosol]. Maltopentaose transport via ABC system, no gene assigned.
- ATP [cytosol] + H2O [cytosol] + Maltotetraose [extracellular space] => ADP [cytosol] + H+ [cytosol] + Maltotetraose [cytosol] + Phosphate [cytosol]. Maltotetraose transport via ABC system (EC 3.6.3), no gene assigned.
- H+ [extracellular space] + L-Methionine [extracellular space] <=> H+ [cytosol] + L-Methionine [cytosol]. L methionine reversible transport via proton symport, no gene assigned.
- Sodium [cytosol] + H+ [extracellular space] => H+ [cytosol] + Sodium [extracellular space]. Sodium proton antiporter  HNA is 11, encoded by WP_019035852.1 or WP_019036662.1.
- Ammonium [extracellular space] <=> Ammonium [cytosol]. Ammonia reversible transport, spontaneous (no gene).
- NMN [extracellular space] => NMN [cytosol]. NMN permease, encoded by WP_019035614.1.
- O2 [extracellular space] <=> O2 [cytosol]. O2 transport  diffusion, spontaneous (no gene).
- H+ [extracellular space] + Phosphate [extracellular space] <=> H+ [cytosol] + Phosphate [cytosol]. Phosphate reversible transport via symport, encoded by WP_008450616.1.
- Spermidine [cytosol] + H+ [extracellular space] => H+ [cytosol] + Spermidine [extracellular space]. Spermidine transport out via proton antiport, no gene assigned.
- Urea [extracellular space] <=> Urea [cytosol]. Urea transport via facilitate diffusion, encoded by WP_008450199.1.
- H+ [extracellular space] + Uridine [extracellular space] => H+ [cytosol] + Uridine [cytosol]. Uridine transport in via proton symport, encoded by WP_019036440.1.
- H+ [extracellular space] + Xanthosine [extracellular space] <=> H+ [cytosol] + Xanthosine [cytosol]. Xanthosine transport in via proton symport, encoded by WP_019036440.1.

Subsystem: Transport, extracellular